# Biosynthesis of nucleotide sugars - Lentilactobacillus buchneri subsp. silagei CD034
KEGG pathway lbn01250
Organism: Lentilactobacillus buchneri subsp. silagei CD034 (Prokaryotes > Bacteria > Bacilli > Lentilactobacillus)
Derived from the reference map by orthology, which does not show that the pathway is active here.
Class: Pathway map

UDP-MurNAc biosynthesis, Fru-6P => UDP-MurNAc (module M00995, complete in this genome)
1) D-Fructose 6-phosphate => D-Glucosamine 6-phosphate. L-Glutamine + D-Fructose 6-phosphate <=> L-Glutamate + D-Glucosamine 6-phosphate (R00768, EC 2.6.1.16). Catalysed by glutamine---fructose-6-phosphate transaminase (isomerizing): glmS (LBUCD034_1425).
2) D-Glucosamine 6-phosphate => alpha-D-Glucosamine 1-phosphate. alpha-D-Glucosamine 1-phosphate <=> D-Glucosamine 6-phosphate (R02060, EC 5.4.2.10). Catalysed by phosphoglucosamine mutase: glmM (LBUCD034_1426).
3) alpha-D-Glucosamine 1-phosphate => N-Acetyl-alpha-D-glucosamine 1-phosphate. Acetyl-CoA + alpha-D-Glucosamine 1-phosphate <=> CoA + N-Acetyl-alpha-D-glucosamine 1-phosphate (R05332, EC 2.3.1.157). Catalysed by bifunctional UDP-N-acetylglucosamine pyrophosphorylase / glucosamine-1-phosphate N-acetyltransferase: glmU (LBUCD034_1653).
4) N-Acetyl-alpha-D-glucosamine 1-phosphate => UDP-N-acetyl-alpha-D-glucosamine. UTP + N-Acetyl-alpha-D-glucosamine 1-phosphate <=> Diphosphate + UDP-N-acetyl-alpha-D-glucosamine (R00416, EC 2.7.7.23). Catalysed by bifunctional UDP-N-acetylglucosamine pyrophosphorylase / glucosamine-1-phosphate N-acetyltransferase: glmU.
5) UDP-N-acetyl-alpha-D-glucosamine => UDP-N-acetyl-3-(1-carboxyvinyl)-D-glucosamine. Phosphoenolpyruvate + UDP-N-acetyl-alpha-D-glucosamine <=> UDP-N-acetyl-3-(1-carboxyvinyl)-D-glucosamine + Orthophosphate (R00660, EC 2.5.1.7). Catalysed by UDP-N-acetylglucosamine 1-carboxyvinyltransferase: mura1 (LBUCD034_1001), mura3 (LBUCD034_1642).
6) UDP-N-acetyl-3-(1-carboxyvinyl)-D-glucosamine => UDP-N-acetylmuramate. UDP-N-acetylmuramate + NAD+ <=> UDP-N-acetyl-3-(1-carboxyvinyl)-D-glucosamine + NADH + H+ (R03191, EC 1.3.1.98). Catalysed by UDP-N-acetylmuramate dehydrogenase: murB (LBUCD034_1432). Alternatively: UDP-N-acetylmuramate + NADP+ <=> UDP-N-acetyl-3-(1-carboxyvinyl)-D-glucosamine + NADPH + H+ (R03192, EC 1.3.1.98). Catalysed by UDP-N-acetylmuramate dehydrogenase: murB.

UDP-Glc biosynthesis, Glc => UDP-Glc (module M00549, complete in this genome)
1) alpha-D-Glucose => alpha-D-Glucose 6-phosphate. ATP + alpha-D-Glucose <=> ADP + alpha-D-Glucose 6-phosphate (R01786, EC 2.7.1.2). Catalysed by glucokinase: glcK (LBUCD034_1300), LBUCD034_2113.
2) alpha-D-Glucose 6-phosphate => D-Glucose 1-phosphate. D-Glucose 1-phosphate <=> alpha-D-Glucose 6-phosphate (R00959, EC 5.4.2.2). Catalysed by phosphoglucomutase: pgmA (LBUCD034_2171).
3) D-Glucose 1-phosphate => UDP-glucose. UTP + D-Glucose 1-phosphate <=> Diphosphate + UDP-glucose (R00289, EC 2.7.7.9). Catalysed by UTP--glucose-1-phosphate uridylyltransferase: galU (LBUCD034_1461), galU (LBUCD034_p0019).

UDP-Gal biosynthesis, Gal => UDP-Gal (module M00554, complete in this genome)
1) alpha-D-Galactose => alpha-D-Galactose 1-phosphate. ATP + alpha-D-Galactose <=> ADP + alpha-D-Galactose 1-phosphate (R01092, EC 2.7.1.6). Catalysed by galactokinase: galK (LBUCD034_1514).
2) alpha-D-Galactose 1-phosphate => UDP-alpha-D-galactose. UDP-glucose + alpha-D-Galactose 1-phosphate <=> D-Glucose 1-phosphate + UDP-alpha-D-galactose (R00955, EC 2.7.7.12). Catalysed by UDPglucose--hexose-1-phosphate uridylyltransferase: galT (LBUCD034_1512).

Further reactions
dTDP-glucose => dTDP-4-oxo-6-deoxy-D-glucose. dTDP-glucose <=> dTDP-4-oxo-6-deoxy-D-glucose + H2O (R06513, EC 4.2.1.46). Catalysed by dTDP-glucose 4,6-dehydratase: rfbB (LBUCD034_0679).
UDP-N-acetyl-alpha-D-glucosamine <=> UDP-N-acetyl-D-mannosamine (R00420, EC 5.1.3.14). Catalysed by UDP-N-acetylglucosamine 2-epimerase (non-hydrolysing): wecB (LBUCD034_1709).
UDP-glucose <=> UDP-alpha-D-galactose (R00291, EC 5.1.3.2). Catalysed by UDP-glucose 4-epimerase: galE (LBUCD034_1513).
alpha-D-Glucose 6-phosphate <=> D-Fructose 6-phosphate (R13199, EC 5.3.1.9). Catalysed by glucose-6-phosphate isomerase: pgi (LBUCD034_2341), pgi (LBUCD034_p0046).
D-Fructose => D-Fructose 6-phosphate. ATP + D-Fructose <=> ADP + D-Fructose 6-phosphate (R00760, EC 2.7.1.4). Catalysed by fructokinase: scrK1 (LBUCD034_2337), scrK2 (LBUCD034_p0050).

Modules complete in this genome
UDP-Glc biosynthesis, Glc => UDP-Glc (M00549)
UDP-Gal biosynthesis, Gal => UDP-Gal (M00554)
UDP-GlcNAc biosynthesis, prokaryotes, Fru-6P => UDP-GlcNAc (M00909)
UDP-MurNAc biosynthesis, Fru-6P => UDP-MurNAc (M00995)
